2026092.4 (emmamglass/Gardnerella_Pangenome): Valine, leucine and isoleucine biosynthesis
Organism: Bifidobacteriaceae bacterium GH005
4 reactions and 3 genes.
The model file names no subsystems; reactions are grouped by the subsystem or pathway that their identifiers have in BiGG, VMH, KEGG or MetaCyc, so a group may be only a fragment of its pathway.
Gene identifiers with a prefix, such as gva:HMPREF0424_1043, appear to be sequence matches in KEGG and can belong to other species.

reaction | equation | compartment | EC | gene rule | PMID
rxn27667_c: Acetolactate Synthase | Pyruvate + H+ + 2-Oxobutyrate <-> CO2 + 2-Aceto-2-hydroxybutanoate | cytosol | 2.2.1.6 | gva:HMPREF0424_1043 | -
rxn30334_c: (S)-2-acetolactate pyruvate-lyase (carboxylating) | 2 Pyruvate + H+ -> CO2 + (2S)-2-hydroxy-2-methyl-3-oxobutanoate | cytosol | 2.2.1.6, 4.1.3.18 | gva:HMPREF0424_1043 | -
rxn32500_c: (S)-2-Acetolactate methylmutase | (2S)-2-hydroxy-2-methyl-3-oxobutanoate <-> 2-Oxo-3-hydroxyisovalerate | cytosol | 1.1.1.86, 5.4.99.3 | - | -
rxn29946_c: Valine--Pyruvate Aminotransferase | Pyruvate + L-Valine <-> 3-Methyl-2-oxobutanoate + L-Alanine | cytosol | 2.6.1.66 | gva:HMPREF0424_1311 or gva:HMPREF0424_0819 | -